One subsystem of Saldivar2024 - iAS473 - Methylacidiphilum fumariolicum - GEM (zoey-rw/soil_microbe_GEMs), a genome-scale metabolic model of an organism or community that the file does not name: 5 reactions and 3 genes.
The model file names no subsystems; reactions are grouped by the subsystem or pathway that their identifiers have in BiGG, VMH, KEGG or MetaCyc, so a group may be only a fragment of its pathway.

reaction | equation | compartment | EC | gene rule | PMID
Phosphoglycerate dehydrogenase | 3-phospho-D-glycerate + NAD+ ⇌ NADH + H+ + 3-phosphooxypyruvate | cytosol | 1.1.1.95 | serA [KZZ20_RS10430] | -
Phosphoserine transaminase | 2-oxoglutarate + O-phospho-L-serine ⇌ L-glutamate + 3-phosphooxypyruvate | cytosol | 2.6.1.52 | - | -
S-2-hydroxyglutarate oxidase | (S)-2-hydroxyglutarate + dioxygen → hydrogen peroxide + 2-oxoglutarate | cytosol | 1.1.3.- | lhgO [KZZ20_RS10730] | -
Phosphoserine phosphatase (L-serine) | H2O + O-phospho-L-serine → phosphate + L-serine | cytosol | 3.1.3.3 | - | -
Glycine hydroxymethyltransferase, reversible | L-serine + a tetrahydrofolate → glycine + 5,10-methylenetetrahydrofolate mono-L-glutamate + H2O | cytosol | 2.1.2.1 | KZZ20_RS07785 | -

Subsystem: Glycine and Serine Metabolism